E. coli iJR904 (bioasp/meneco-pp): Glycerophospholipid metabolism
Organism: an organism or community that the file does not name
5 reactions.
The model file names no subsystems; reactions are grouped by the subsystem or pathway that their identifiers have in BiGG, VMH, KEGG or MetaCyc, so a group may be only a fragment of its pathway.

1. Glycerophosphodiester phosphodiesterase (Glycerophosphocholine) (GPDDA1), EC 3.1.4.2, 3.1.4.46
   Sn-Glycero-3-phosphocholine + H2O => Choline C5H14NO + H+ + Glycerol 3-phosphate  (cytosol)

2. Glycerophosphodiester phosphodiesterase (Glycerophosphoethanolamine) (GPDDA2), EC 3.1.4.2, 3.1.4.46
   Sn-Glycero-3-phosphoethanolamine + H2O => H+ + Glycerol 3-phosphate + Ethanolamine  (cytosol)

3. Glycerophosphodiester phosphodiesterase (Glycerophosphoserine) (GPDDA3), EC 3.1.4.46
   Glycerophosphoserine + H2O => H+ + ser-L + Glycerol 3-phosphate  (cytosol)

4. Glycerophosphodiester phosphodiesterase (Glycerophosphoglycerol) (GPDDA4), EC 3.1.4.46
   Glycerophosphoglycerol + H2O => H+ + Glycerol 3-phosphate + Glycerol  (cytosol)

5. Glycerophosphodiester phosphodiesterase (Glycerophosphoinositol) (GPDDA5), EC 3.1.4.44
   Sn-Glycero-3-phospho-1-inositol + H2O => H+ + Myo-Inositol + Glycerol 3-phosphate  (cytosol)